A KEGG organism pathway
Organism: Bradyrhizobium cosmicum (Prokaryotes > Bacteria > Alphaproteobacteria > Bradyrhizobium)
Derived from the reference map by orthology, which does not show that the pathway is active here.

Reaction sequence 1
1. CO2 + D-Ribulose 1,5-bisphosphate => 3-Phospho-D-glycerate. D-Ribulose 1,5-bisphosphate + CO2 + H2O <=> 2 3-Phospho-D-glycerate (R00024, EC 4.1.1.39). Catalysed by ribulose-bisphosphate carboxylase large chain: cbbL (S23_53970); ribulose-bisphosphate carboxylase small chain: cbbS (S23_53960).
2. 3-Phospho-D-glycerate <=> 3-Phospho-D-glyceroyl phosphate. ATP + 3-Phospho-D-glycerate <=> ADP + 3-Phospho-D-glyceroyl phosphate (R01512, EC 2.7.2.3). Catalysed by phosphoglycerate kinase: pgk (S23_10980).
3. 3-Phospho-D-glyceroyl phosphate <=> D-Glyceraldehyde 3-phosphate. D-Glyceraldehyde 3-phosphate + Orthophosphate + NAD+ <=> 3-Phospho-D-glyceroyl phosphate + NADH + H+ (R01061, EC 1.2.1.12). Catalysed by glyceraldehyde 3-phosphate dehydrogenase (phosphorylating): gapA (S23_10990).
4. D-Glyceraldehyde 3-phosphate <=> Glycerone phosphate (R01015, EC 5.3.1.1). Catalysed by triosephosphate isomerase (TIM): tpiA (S23_33640).
5. D-Glyceraldehyde 3-phosphate + Glycerone phosphate <=> D-Fructose 1,6-bisphosphate. D-Fructose 1,6-bisphosphate <=> Glycerone phosphate + D-Glyceraldehyde 3-phosphate (R01068, EC 4.1.2.13). Catalysed by fructose-bisphosphate aldolase, class I: S23_10960; fructose-bisphosphate aldolase, class II: S23_10970, cbbA (S23_53980).
6. D-Fructose 1,6-bisphosphate => D-Fructose 6-phosphate. D-Fructose 1,6-bisphosphate + H2O <=> D-Fructose 6-phosphate + Orthophosphate (R00762, EC 3.1.3.11). Catalysed by fructose-1,6-bisphosphatase I: cbbF (S23_54010); fructose-1,6-bisphosphatase II / sedoheptulose-1,7-bisphosphatase: glpX (S23_39180).
7. D-Fructose 6-phosphate + D-Glyceraldehyde 3-phosphate <=> D-Erythrose 4-phosphate + D-Xylulose 5-phosphate (R01067, EC 2.2.1.1). Catalysed by transketolase: tktA (S23_11000), S23_22510, S23_22520, cbbT (S23_53990).
8. D-Erythrose 4-phosphate + Glycerone phosphate => Sedoheptulose 1,7-bisphosphate. Sedoheptulose 1,7-bisphosphate <=> Glycerone phosphate + D-Erythrose 4-phosphate (R01829, EC 4.1.2.13). Catalysed by fructose-bisphosphate aldolase, class I: S23_10960; fructose-bisphosphate aldolase, class II: S23_10970, cbbA.
9. From the product of step 7: D-Erythrose 4-phosphate + D-Fructose 6-phosphate <=> Sedoheptulose 7-phosphate + D-Glyceraldehyde 3-phosphate. Sedoheptulose 7-phosphate + D-Glyceraldehyde 3-phosphate <=> D-Erythrose 4-phosphate + D-Fructose 6-phosphate (R08575, EC 2.2.1.2). Catalysed by transaldolase / glucose-6-phosphate isomerase: S23_15550.
10. From the product of step 8: Sedoheptulose 1,7-bisphosphate => Sedoheptulose 7-phosphate. Sedoheptulose 1,7-bisphosphate + H2O <=> Sedoheptulose 7-phosphate + Orthophosphate (R01845, EC 3.1.3.11, 3.1.3.37). Catalysed by fructose-1,6-bisphosphatase II / sedoheptulose-1,7-bisphosphatase: glpX.
11. Sedoheptulose 7-phosphate + D-Glyceraldehyde 3-phosphate <=> D-Ribose 5-phosphate + D-Xylulose 5-phosphate (R01641, EC 2.2.1.1). Catalysed by transketolase: tktA, S23_22510, S23_22520, cbbT.
12. D-Ribose 5-phosphate <=> D-Ribulose 5-phosphate (R01056, EC 5.3.1.6). Catalysed by ribose 5-phosphate isomerase A: rpiA (S23_44940); ribose 5-phosphate isomerase B: S23_41990.
13. From the product of step 11: D-Xylulose 5-phosphate <=> D-Ribulose 5-phosphate. D-Ribulose 5-phosphate <=> D-Xylulose 5-phosphate (R01529, EC 5.1.3.1). Catalysed by ribulose-phosphate 3-epimerase: rpe (S23_25720), S23_53940.
14. D-Ribulose 5-phosphate => D-Ribulose 1,5-bisphosphate. ATP + D-Ribulose 5-phosphate <=> ADP + D-Ribulose 1,5-bisphosphate (R01523, EC 2.7.1.19). Catalysed by phosphoribulokinase: cbbP (S23_54000).

Reaction sequence 2
1. beta-D-Glucose 6-phosphate => D-Glucono-1,5-lactone 6-phosphate. beta-D-Glucose 6-phosphate + NADP+ <=> D-Glucono-1,5-lactone 6-phosphate + NADPH + H+ (R02736, EC 1.1.1.363, 1.1.1.49). Catalysed by glucose-6-phosphate 1-dehydrogenase: zwf (S23_15530). Alternatively: beta-D-Glucose 6-phosphate + NAD+ <=> D-Glucono-1,5-lactone 6-phosphate + NADH + H+ (R10907, EC 1.1.1.363). Catalysed by glucose-6-phosphate 1-dehydrogenase: zwf.
2. D-Glucono-1,5-lactone 6-phosphate => 6-Phospho-D-gluconate. D-Glucono-1,5-lactone 6-phosphate + H2O <=> 6-Phospho-D-gluconate (R02035, EC 3.1.1.31). Catalysed by 6-phosphogluconolactonase: S23_15520; 6-phosphogluconolactonase: S23_04680.
3. 6-Phospho-D-gluconate => D-Ribulose 5-phosphate. 6-Phospho-D-gluconate + NADP+ <=> D-Ribulose 5-phosphate + CO2 + NADPH + H+ (R01528, EC 1.1.1.44). Catalysed by 6-phosphogluconate dehydrogenase: S23_15540. Alternatively: 6-Phospho-D-gluconate + NAD+ <=> D-Ribulose 5-phosphate + CO2 + NADH + H+ (R10221, EC 1.1.1.343). Catalysed by 6-phosphogluconate dehydrogenase: S23_15540.
4. D-Ribulose 5-phosphate <=> D-Xylulose 5-phosphate. Reaction R01529 (rpe, S23_53940), as in step 13 of reaction sequence 1.
5. From the product of step 3: D-Ribulose 5-phosphate <=> D-Ribose 5-phosphate. Reaction R01056 (rpiA, S23_41990), as in step 12 of reaction sequence 1.
6. D-Ribose 5-phosphate + D-Xylulose 5-phosphate <=> Sedoheptulose 7-phosphate + D-Glyceraldehyde 3-phosphate. Reaction R01641 (tktA, S23_22510, S23_22520, cbbT), as in step 11 of reaction sequence 1.
7. Sedoheptulose 7-phosphate + D-Glyceraldehyde 3-phosphate <=> D-Erythrose 4-phosphate + D-Fructose 6-phosphate. Reaction R08575 (S23_15550), as in step 9 of reaction sequence 1.
8. D-Erythrose 4-phosphate + D-Xylulose 5-phosphate <=> D-Fructose 6-phosphate + D-Glyceraldehyde 3-phosphate. Reaction R01067 (tktA, S23_22510, S23_22520, cbbT), as in step 7 of reaction sequence 1.
9. D-Fructose 6-phosphate <=> alpha-D-Glucose 6-phosphate. alpha-D-Glucose 6-phosphate <=> D-Fructose 6-phosphate (R13199, EC 5.3.1.9). Catalysed by transaldolase / glucose-6-phosphate isomerase: S23_15550.
10. alpha-D-Glucose 6-phosphate <=> beta-D-Glucose 6-phosphate (R02739, EC 5.3.1.9). Catalysed by transaldolase / glucose-6-phosphate isomerase: S23_15550.

Reaction sequence 3
1. alpha-D-Glucose => alpha-D-Glucose 6-phosphate. ATP + alpha-D-Glucose <=> ADP + alpha-D-Glucose 6-phosphate (R01786, EC 2.7.1.2). Catalysed by glucokinase: S23_35620.
2. alpha-D-Glucose 6-phosphate <=> D-Fructose 6-phosphate. Reaction R13199 (S23_15550), as in step 9 of reaction sequence 2.
3. D-Fructose 6-phosphate => D-Fructose 1,6-bisphosphate. ATP + D-Fructose 6-phosphate <=> ADP + D-Fructose 1,6-bisphosphate (R00756, EC 2.7.1.11). Catalysed by 6-phosphofructokinase 2: S23_36470.
4. D-Fructose 1,6-bisphosphate <=> Glycerone phosphate + D-Glyceraldehyde 3-phosphate. Reaction R01068 (S23_10960, S23_10970, cbbA), as in step 5 of reaction sequence 1.
5. Glycerone phosphate <=> D-Glyceraldehyde 3-phosphate. Reaction R01015 (tpiA), as in step 4 of reaction sequence 1.
6. D-Glyceraldehyde 3-phosphate <=> 3-Phospho-D-glyceroyl phosphate. Reaction R01061 (gapA), as in step 3 of reaction sequence 1.
7. 3-Phospho-D-glyceroyl phosphate <=> 3-Phospho-D-glycerate. Reaction R01512 (pgk), as in step 2 of reaction sequence 1.
8. 3-Phospho-D-glycerate <=> 2-Phospho-D-glycerate. 2-Phospho-D-glycerate <=> 3-Phospho-D-glycerate (R01518, EC 5.4.2.11). Catalysed by 2,3-bisphosphoglycerate-dependent phosphoglycerate mutase: S23_01500.
9. 2-Phospho-D-glycerate <=> Phosphoenolpyruvate. 2-Phospho-D-glycerate <=> Phosphoenolpyruvate + H2O (R00658, EC 4.2.1.11). Catalysed by enolase 1/2/3: eno (S23_33770).
10. Phosphoenolpyruvate => Pyruvate. ATP + Pyruvate <=> ADP + Phosphoenolpyruvate (R00200, EC 2.7.1.40). Catalysed by pyruvate kinase: pykA (S23_11900).

Reaction sequence 4
1. Acetyl-CoA + Oxaloacetate <=> Citrate. Citrate + CoA <=> Acetyl-CoA + H2O + Oxaloacetate (R00351, EC 2.3.3.1). Catalysed by citrate synthase: cis (S23_06190), cisZ (S23_06200), gltA (S23_33420).
2. Citrate => Isocitrate. Citrate <=> cis-Aconitate + H2O (R01325, EC 4.2.1.3). Catalysed by aconitate hydratase: acnA (S23_03750). Then: Isocitrate <=> cis-Aconitate + H2O (R01900, EC 4.2.1.3). Catalysed by aconitate hydratase: acnA. Alternatively: Citrate <=> Isocitrate (R01324, EC 4.2.1.3). Catalysed by aconitate hydratase: acnA.
3. Isocitrate => 2-Oxoglutarate. Isocitrate + NADP+ <=> Oxalosuccinate + NADPH + H+ (R01899, EC 1.1.1.42). Catalysed by isocitrate dehydrogenase: icdA (S23_24990). Then: Oxalosuccinate <=> 2-Oxoglutarate + CO2 (R00268, EC 1.1.1.42). Catalysed by isocitrate dehydrogenase: icdA. Alternatively: Isocitrate + NADP+ <=> 2-Oxoglutarate + CO2 + NADPH + H+ (R00267, EC 1.1.1.42). Catalysed by isocitrate dehydrogenase: icdA.
4. 2-Oxoglutarate + Enzyme N6-(lipoyl)lysine => [Dihydrolipoyllysine-residue succinyltransferase] S-succinyldihydrolipoyllysine. 2-Oxoglutarate + Thiamin diphosphate <=> 3-Carboxy-1-hydroxypropyl-ThPP + CO2 (R00621, EC 1.2.4.2). Catalysed by 2-oxoglutarate dehydrogenase E1 component: sucA (S23_03900). Then: 3-Carboxy-1-hydroxypropyl-ThPP + Enzyme N6-(lipoyl)lysine <=> [Dihydrolipoyllysine-residue succinyltransferase] S-succinyldihydrolipoyllysine + Thiamin diphosphate (R03316, EC 1.2.4.2). Catalysed by 2-oxoglutarate dehydrogenase E1 component: sucA. Alternatively: 2-Oxoglutarate + Enzyme N6-(lipoyl)lysine <=> [Dihydrolipoyllysine-residue succinyltransferase] S-succinyldihydrolipoyllysine + CO2 (R01700, EC 1.2.4.2). Catalysed by 2-oxoglutarate dehydrogenase E1 component: sucA.
5. [Dihydrolipoyllysine-residue succinyltransferase] S-succinyldihydrolipoyllysine => Succinyl-CoA + Enzyme N6-(dihydrolipoyl)lysine. Succinyl-CoA + Enzyme N6-(dihydrolipoyl)lysine <=> CoA + [Dihydrolipoyllysine-residue succinyltransferase] S-succinyldihydrolipoyllysine (R02570, EC 2.3.1.61). Catalysed by 2-oxoglutarate dehydrogenase E2 component (dihydrolipoamide succinyltransferase): sucB (S23_03910).
6. Enzyme N6-(dihydrolipoyl)lysine => Enzyme N6-(lipoyl)lysine. Enzyme N6-(dihydrolipoyl)lysine + NAD+ <=> Enzyme N6-(lipoyl)lysine + NADH + H+ (R07618, EC 1.8.1.4). Catalysed by dihydrolipoyl dehydrogenase: lpdA (S23_03930), S23_33900.
* Alternative to steps 4-5: 2-Oxoglutarate <=> Succinyl-CoA. 2 Reduced ferredoxin + Succinyl-CoA + CO2 + 2 H+ <=> 2 Oxidized ferredoxin + 2-Oxoglutarate + CoA (R01197, EC 1.2.7.11, 1.2.7.3). Catalysed by 2-oxoglutarate/2-oxoacid ferredoxin oxidoreductase subunit alpha: S23_15700; 2-oxoglutarate/2-oxoacid ferredoxin oxidoreductase subunit beta: S23_15690.
7. Succinyl-CoA <=> Succinate. ATP + Succinate + CoA <=> ADP + Orthophosphate + Succinyl-CoA (R00405, EC 6.2.1.5). Catalysed by succinyl-CoA synthetase alpha subunit: sucD (S23_03890); succinyl-CoA synthetase beta subunit: sucC (S23_03870). Alternatively: Succinyl-CoA + Acetate <=> Acetyl-CoA + Succinate (R10343, EC 2.8.3.18). Catalysed by succinyl-CoA:acetate CoA-transferase: S23_04740.
8. Succinate <=> Fumarate. Quinone + Succinate <=> Hydroquinone + Fumarate (R02164, EC 1.3.5.1). Catalysed by succinate dehydrogenase flavoprotein subunit: sdhA (S23_03240); succinate dehydrogenase iron-sulfur subunit: sdhB (S23_03230); succinate dehydrogenase cytochrome b subunit: sdhC (S23_03260); succinate dehydrogenase membrane anchor subunit: sdhD (S23_03250).
9. Fumarate <=> (S)-Malate. (S)-Malate <=> Fumarate + H2O (R01082, EC 4.2.1.2). Catalysed by fumarate hydratase, class I: S23_24400; fumarate hydratase, class II: fumC (S23_18170).
10. (S)-Malate <=> Oxaloacetate. (S)-Malate + NAD+ <=> Oxaloacetate + NADH + H+ (R00342, EC 1.1.1.37). Catalysed by malate dehydrogenase: mdh (S23_03860).

Reaction sequence 5
1. Acetyl-CoA + Oxaloacetate <=> Citrate. Reaction R00351 (cis, cisZ, gltA), as in step 1 of reaction sequence 4.
2. Citrate => cis-Aconitate. Reaction R01325 (acnA), as in step 2 of reaction sequence 4.
3. cis-Aconitate => Isocitrate. Reaction R01900 (acnA), as in step 2 of reaction sequence 4.
4. Isocitrate => Glyoxylate. Isocitrate <=> Succinate + Glyoxylate (R00479, EC 4.1.3.1). Catalysed by isocitrate/methylisocitrate lyase: aceA (S23_55560).
5. Acetyl-CoA + Glyoxylate <=> (S)-Malate. (S)-Malate + CoA <=> Acetyl-CoA + H2O + Glyoxylate (R00472, EC 2.3.3.9). Catalysed by malate synthase: glcB (S23_10380).
6. (S)-Malate <=> Oxaloacetate. Reaction R00342 (mdh), as in step 10 of reaction sequence 4.

Reaction sequence 6
1. Glycine + Lipoylprotein <=> [Protein]-S8-aminomethyldihydrolipoyllysine + CO2 (R03425, EC 1.4.4.2). Catalysed by glycine cleavage system P protein (glycine dehydrogenase): gcvP (S23_24920).
2. [Protein]-S8-aminomethyldihydrolipoyllysine + Tetrahydrofolate <=> Dihydrolipoylprotein + 5,10-Methylenetetrahydrofolate + Ammonia (R04125, EC 2.1.2.10). Catalysed by glycine cleavage system T protein (aminomethyltransferase): gcvT (S23_24940).
3. Dihydrolipoylprotein => Lipoylprotein. Dihydrolipoylprotein + NAD+ <=> Lipoylprotein + NADH + H+ (R03815, EC 1.8.1.4). Catalysed by dihydrolipoyl dehydrogenase: lpdA, S23_33900.
4. From the substrate of step 2: Glycine + Tetrahydrofolate => Ammonia + 5,10-Methylenetetrahydrofolate. Glycine + Tetrahydrofolate + NAD+ <=> 5,10-Methylenetetrahydrofolate + Ammonia + CO2 + NADH + H+ (R01221, EC 1.4.1.27). Catalysed by glycine cleavage system P protein (glycine dehydrogenase): gcvP; dihydrolipoyl dehydrogenase: lpdA, S23_33900; glycine cleavage system T protein (aminomethyltransferase): gcvT; glycine cleavage system H protein: gcvH (S23_24930).

Reaction sequence 7
1. 3-Phospho-D-glycerate => 3-Phosphonooxypyruvate. 3-Phospho-D-glycerate + NAD+ <=> 3-Phosphonooxypyruvate + NADH + H+ (R01513, EC 1.1.1.95). Catalysed by D-3-phosphoglycerate dehydrogenase / 2-oxoglutarate reductase: S23_12580, S23_14600, S23_17810, S23_35540, S23_48250, S23_50970, serA (S23_60110), S23_65890.
2. 3-Phosphonooxypyruvate => O-Phospho-L-serine. O-Phospho-L-serine + 2-Oxoglutarate <=> 3-Phosphonooxypyruvate + L-Glutamate (R04173, EC 2.6.1.52). Catalysed by phosphoserine aminotransferase: serC (S23_60120).
3. O-Phospho-L-serine => L-Serine. O-Phospho-L-serine + H2O <=> L-Serine + Orthophosphate (R00582, EC 3.1.3.3). Catalysed by phosphoserine phosphatase: serB (S23_18330).

Reaction sequence 8
1. Propanoyl-CoA => (S)-Methylmalonyl-CoA. ATP + Propanoyl-CoA + HCO3- <=> ADP + Orthophosphate + (S)-Methylmalonyl-CoA (R01859, EC 6.4.1.3). Catalysed by propionyl-CoA carboxylase alpha subunit: pccA (S23_30210); propionyl-CoA carboxylase beta subunit: S23_29240.
2. (S)-Methylmalonyl-CoA => (R)-Methylmalonyl-CoA. (R)-Methylmalonyl-CoA <=> (S)-Methylmalonyl-CoA (R02765, EC 5.1.99.1). Catalysed by methylmalonyl-CoA/ethylmalonyl-CoA epimerase: S23_22580, S23_32800.
3. (R)-Methylmalonyl-CoA <=> Succinyl-CoA (R00833, EC 5.4.99.2). Catalysed by methylmalonyl-CoA mutase: mutA (S23_49410), mutA (S23_49430).

Reaction sequence 9
1. L-Serine => O-Acetyl-L-serine. L-Serine + Acetyl-CoA <=> O-Acetyl-L-serine + CoA (R00586, EC 2.3.1.30). Catalysed by serine O-acetyltransferase: cysE (S23_11740), cysE (S23_26690), S23_45980.
2. O-Acetyl-L-serine + Hydrogen sulfide => L-Cysteine. O-Acetyl-L-serine + Hydrogen sulfide <=> L-Cysteine + Acetate (R00897, EC 2.5.1.47). Catalysed by cysteine synthase: S23_05680, cysK (S23_34740), cysK (S23_37330).

Reaction sequence 10
1. (S)-Malate <=> Pyruvate + CO2. (S)-Malate + NADP+ <=> Pyruvate + CO2 + NADPH + H+ (R00216, EC 1.1.1.40). Catalysed by malate dehydrogenase (oxaloacetate-decarboxylating)(NADP+): S23_18640, dme (S23_41170).
2. Pyruvate => Phosphoenolpyruvate. ATP + Pyruvate + Orthophosphate <=> AMP + Phosphoenolpyruvate + Diphosphate (R00206, EC 2.7.9.1). Catalysed by pyruvate, orthophosphate dikinase: ppdK (S23_54440), S23_54690.

Reaction sequence 11 (genes listed for only part of it)
1. Acetyl-CoA <=> Pyruvate. 2 Reduced ferredoxin + Acetyl-CoA + CO2 + 2 H+ <=> 2 Oxidized ferredoxin + Pyruvate + CoA (R01196, EC 1.2.7.11). Catalysed by 2-oxoglutarate/2-oxoacid ferredoxin oxidoreductase subunit alpha: S23_15700; 2-oxoglutarate/2-oxoacid ferredoxin oxidoreductase subunit beta: S23_15690.
2. Pyruvate => Phosphoenolpyruvate. ATP + Pyruvate + H2O <=> AMP + Phosphoenolpyruvate + Orthophosphate (R00199, EC 2.7.9.2). Catalysed by pyruvate, water dikinase: ppsA (S23_36450). Alternatively: Reaction R00206 (ppdK, S23_54690), as in step 2 of reaction sequence 10.
3. Phosphoenolpyruvate => Oxaloacetate. Orthophosphate + Oxaloacetate <=> H2O + Phosphoenolpyruvate + CO2 (R00345, EC 4.1.1.31). Catalysed by phosphoenolpyruvate carboxylase: ppc (S23_50570).
4. Oxaloacetate <=> (S)-Malate. Reaction R00342 (mdh), as in step 10 of reaction sequence 4.
5. (S)-Malate <=> Fumarate. Reaction R01082 (S23_24400, fumC), as in step 9 of reaction sequence 4.
6. Fumarate <=> Succinate. Reaction R02164 (sdhA, sdhB, sdhC, sdhD), as in step 8 of reaction sequence 4.
7. Succinate <=> Succinyl-CoA. Reaction R00405 (sucD, sucC), as in step 7 of reaction sequence 4.
8. Succinyl-CoA <=> 2-Oxoglutarate. Reaction R01197 (S23_15700, S23_15690), as in the alternative to steps 4-5 of reaction sequence 4.
9. 2-Oxoglutarate <=> Isocitrate. Reaction R00267 (icdA), as in step 3 of reaction sequence 4.
10. Isocitrate => cis-Aconitate. Reaction R01900 (acnA), as in step 2 of reaction sequence 4.
11. cis-Aconitate => Citrate. Reaction R01325 (acnA), as in step 2 of reaction sequence 4.
12. Citrate => (3S)-Citryl-CoA. Reaction R01322. No gene is listed for this step.
13. (3S)-Citryl-CoA => Oxaloacetate + Acetyl-CoA. Reaction R00354. No gene is listed for this step.

Reaction sequence 12 (genes listed for only part of it)
1. D-Ribulose 1,5-bisphosphate => 2-Phosphoglycolate + 3-Phospho-D-glycerate. D-Ribulose 1,5-bisphosphate + Oxygen <=> 3-Phospho-D-glycerate + 2-Phosphoglycolate (R03140, EC 4.1.1.39). Catalysed by ribulose-bisphosphate carboxylase large chain: cbbL; ribulose-bisphosphate carboxylase small chain: cbbS.
2. 2-Phosphoglycolate => Glycolate. Reaction R01334. No gene is listed for this step.
3. Glycolate + Oxygen => Glyoxylate + Hydrogen peroxide. Reaction R00475. No gene is listed for this step.
4. Hydrogen peroxide => Oxygen. 2 Hydrogen peroxide <=> Oxygen + 2 H2O (R00009, EC 1.11.1.6). Catalysed by catalase: S23_13310, S23_39650.
5. From the product of step 3: Glyoxylate + L-Glutamate => 2-Oxoglutarate + Glycine. Glycine + 2-Oxoglutarate <=> Glyoxylate + L-Glutamate (R00372, EC 2.6.1.44). Catalysed by alanine-glyoxylate transaminase / serine-glyoxylate transaminase / serine-pyruvate transaminase: S23_04630, S23_22310.
* Alternative to step 5: Glyoxylate => Glycine. L-Alanine + Glyoxylate <=> Pyruvate + Glycine (R00369, EC 2.6.1.44). Catalysed by alanine-glyoxylate transaminase / serine-glyoxylate transaminase / serine-pyruvate transaminase: S23_04630, S23_22310.
6. Glycine => L-Serine. 5,10-Methylenetetrahydrofolate + Glycine + H2O <=> Tetrahydrofolate + L-Serine (R00945, EC 2.1.2.1). Catalysed by glycine hydroxymethyltransferase: glyA (S23_31760).
7. L-Serine + Glyoxylate <=> Hydroxypyruvate + Glycine (R00588, EC 2.6.1.45). Catalysed by alanine-glyoxylate transaminase / serine-glyoxylate transaminase / serine-pyruvate transaminase: S23_04630, S23_22310.
8. Hydroxypyruvate => D-Glycerate. Reaction R01388 or R01392. No gene is listed for this step.
9. D-Glycerate => 3-Phospho-D-glycerate. Reaction R01514. No gene is listed for this step.
10. From the product of step 7: Glycine => Ammonia. Reaction R01221 (gcvP, lpdA, S23_33900, gcvT, gcvH), as in step 4 of reaction sequence 6.

Reaction sequence 13 (genes listed for only part of it)
1. D-Gluconic acid => 2-Dehydro-3-deoxy-D-gluconate. Reaction R01538. No gene is listed for this step.
2. 2-Dehydro-3-deoxy-D-gluconate => 2-Dehydro-3-deoxy-6-phospho-D-gluconate. ATP + 2-Dehydro-3-deoxy-D-gluconate <=> ADP + 2-Dehydro-3-deoxy-6-phospho-D-gluconate (R01541, EC 2.7.1.45). Catalysed by 2-dehydro-3-deoxygluconokinase: kdgK (S23_43120).
3. 2-Dehydro-3-deoxy-6-phospho-D-gluconate <=> D-Glyceraldehyde 3-phosphate + Pyruvate (R05605, EC 4.1.2.14). Catalysed by 2-dehydro-3-deoxyphosphogluconate aldolase / (4S)-4-hydroxy-2-oxoglutarate aldolase: kdgA (S23_43110).
4. D-Glyceraldehyde 3-phosphate <=> 3-Phospho-D-glyceroyl phosphate. Reaction R01061 (gapA), as in step 3 of reaction sequence 1.
5. 3-Phospho-D-glyceroyl phosphate <=> 3-Phospho-D-glycerate. Reaction R01512 (pgk), as in step 2 of reaction sequence 1.

Further reactions
* Acetyl-CoA => Malonyl-CoA. ATP + Acetyl-CoA + HCO3- <=> ADP + Orthophosphate + Malonyl-CoA (R00742, EC 6.4.1.2). Catalysed by acetyl-CoA carboxylase, biotin carboxylase subunit: accC (S23_39930); acetyl-CoA carboxylase carboxyl transferase subunit alpha: accA (S23_06100); acetyl-CoA carboxylase carboxyl transferase subunit beta: accD (S23_00860); acetyl-CoA carboxylase biotin carboxyl carrier protein: accB (S23_39920).
* 3-Hydroxypropionyl-CoA => Propenoyl-CoA. 3-Hydroxypropionyl-CoA <=> Propenoyl-CoA + H2O (R03045, EC 4.2.1.17). Catalysed by 3-hydroxyacyl-CoA dehydrogenase / enoyl-CoA hydratase / 3-hydroxybutyryl-CoA epimerase: fadB (S23_07750), S23_55820.
* 3-Methylfumaryl-CoA => (3S)-Citramalyl-CoA. 3-Methylfumaryl-CoA + H2O <=> (3S)-Citramalyl-CoA (R09282, EC 4.2.1.153). Catalysed by 3-methylfumaryl-CoA hydratase: S23_58710.
* Crotonoyl-CoA <=> (S)-3-Hydroxybutanoyl-CoA. (S)-3-Hydroxybutanoyl-CoA <=> Crotonoyl-CoA + H2O (R03026, EC 4.2.1.150, 4.2.1.17). Catalysed by short-chain-enoyl-CoA hydratase: S23_26590, S23_36750, S23_42890; 3-hydroxyacyl-CoA dehydrogenase / enoyl-CoA hydratase / 3-hydroxybutyryl-CoA epimerase: fadB, S23_55820.
* (S)-3-Hydroxybutanoyl-CoA <=> Acetoacetyl-CoA. (S)-3-Hydroxybutanoyl-CoA + NAD+ <=> Acetoacetyl-CoA + NADH + H+ (R01975, EC 1.1.1.35). Catalysed by 3-hydroxyacyl-CoA dehydrogenase / enoyl-CoA hydratase / 3-hydroxybutyryl-CoA epimerase: fadB, S23_55820; 3-hydroxyacyl-CoA dehydrogenase: S23_09670.
* Acetoacetyl-CoA <=> Acetyl-CoA. 2 Acetyl-CoA <=> CoA + Acetoacetyl-CoA (R00238, EC 2.3.1.16, 2.3.1.9). Catalysed by acetyl-CoA C-acetyltransferase: S23_05760, S23_07760, S23_21190, S23_29420, S23_42900, S23_43100, S23_50770, S23_55830, S23_60100, S23_63670.
* Acetoacetyl-CoA <=> (R)-3-Hydroxybutanoyl-CoA. (R)-3-Hydroxybutanoyl-CoA + NADP+ <=> Acetoacetyl-CoA + NADPH + H+ (R01977, EC 1.1.1.36). Catalysed by acetoacetyl-CoA reductase: phbB (S23_05770).
* (2S)-Ethylmalonyl-CoA <=> (2R)-Ethylmalonyl-CoA (R09979, EC 5.1.99.1). Catalysed by methylmalonyl-CoA/ethylmalonyl-CoA epimerase: S23_22580, S23_32800.
* D-Glycerate => 2-Phospho-D-glycerate. D-Glycerate + ATP <=> 2-Phospho-D-glycerate + ADP (R08572, EC 2.7.1.165). Catalysed by glycerate 2-kinase: S23_09570.
* Acetate <=> Acetyl phosphate. ATP + Acetate <=> ADP + Acetyl phosphate (R00315, EC 2.7.2.1). Catalysed by acetate kinase: S23_54670.
* Acetate => Acetyl-CoA. ATP + Acetate + CoA <=> AMP + Diphosphate + Acetyl-CoA (R00235, EC 6.2.1.1). Catalysed by acetyl-CoA synthetase: acs (S23_02590), S23_42810, S23_59680.
* 10-Formyltetrahydrofolate => 5,10-Methenyltetrahydrofolate. 5,10-Methenyltetrahydrofolate + H2O <=> 10-Formyltetrahydrofolate + H+ (R01655, EC 3.5.4.9). Catalysed by methylenetetrahydrofolate dehydrogenase (NADP+) / methenyltetrahydrofolate cyclohydrolase: folD (S23_02840).
* 5,10-Methenyltetrahydrofolate => 5,10-Methylenetetrahydrofolate. 5,10-Methylenetetrahydrofolate + NADP+ <=> 5,10-Methenyltetrahydrofolate + NADPH (R01220, EC 1.5.1.5). Catalysed by methylenetetrahydrofolate dehydrogenase (NADP+) / methenyltetrahydrofolate cyclohydrolase: folD.
* 5,10-Methylenetetrahydrofolate => 5-Methyltetrahydrofolate. 5-Methyltetrahydrofolate + NAD+ <=> 5,10-Methylenetetrahydrofolate + NADH + H+ (R07168, EC 1.5.1.54). Catalysed by methylenetetrahydrofolate reductase (NADH): metF (S23_09800).
* 3-Oxopropanoate => Acetyl-CoA. 3-Oxopropanoate + CoA + NAD+ <=> Acetyl-CoA + CO2 + NADH + H+ (R00705, EC 1.2.1.18, 1.2.1.27). Catalysed by malonate-semialdehyde dehydrogenase (acetylating) / methylmalonate-semialdehyde dehydrogenase: mmsA (S23_42850).
* 3-Oxopropanoate => Acetyl-CoA. 3-Oxopropanoate + CoA + NADP+ <=> Acetyl-CoA + CO2 + NADPH + H+ (R00706, EC 1.2.1.18). Catalysed by malonate-semialdehyde dehydrogenase (acetylating) / methylmalonate-semialdehyde dehydrogenase: mmsA.
* Oxaloacetate => Phosphoenolpyruvate. ATP + Oxaloacetate <=> ADP + Phosphoenolpyruvate + CO2 (R00341, EC 4.1.1.49). Catalysed by phosphoenolpyruvate carboxykinase (ATP): pckA (S23_07640).
* D-Ribose 5-phosphate <=> 5-Phospho-alpha-D-ribose 1-diphosphate. ATP + D-Ribose 5-phosphate <=> AMP + 5-Phospho-alpha-D-ribose 1-diphosphate (R01049, EC 2.7.6.1). Catalysed by ribose-phosphate pyrophosphokinase: S23_48880, prsA (S23_60720).
* (Z)-But-2-ene-1,2,3-tricarboxylate <=> (2S,3R)-3-Hydroxybutane-1,2,3-tricarboxylate. (2S,3R)-3-Hydroxybutane-1,2,3-tricarboxylate <=> (Z)-But-2-ene-1,2,3-tricarboxylate + H2O (R04425, EC 4.2.1.99). Catalysed by aconitate hydratase A / 2-methylisocitrate dehydratase: acnA.
* Pyruvate => Acetyl-CoA. Pyruvate + CoA + NAD+ <=> Acetyl-CoA + CO2 + NADH + H+ (R00209, EC 1.2.1.104). Catalysed by pyruvate dehydrogenase E1 component subunit alpha: pdhA (S23_33840); pyruvate dehydrogenase E1 component subunit beta: pdhB (S23_33850); pyruvate dehydrogenase E1 component: S23_51820; dihydrolipoyl dehydrogenase: lpdA, S23_33900; pyruvate dehydrogenase E2 component (dihydrolipoyllysine-residue acetyltransferase): S23_33880.
* Succinate semialdehyde <=> 4-Hydroxybutanoic acid. 4-Hydroxybutanoic acid + NAD+ <=> Succinate semialdehyde + NADH + H+ (R01644, EC 1.1.1.61). Catalysed by 4-hydroxybutyrate dehydrogenase: S23_32850.
* (S)-3-Hydroxybutanoyl-CoA <=> Acetoacetyl-CoA. (S)-3-Hydroxybutanoyl-CoA + NADP+ <=> Acetoacetyl-CoA + NADPH + H+ (R01976, EC 1.1.1.157). Catalysed by 3-hydroxybutyryl-CoA dehydrogenase: hbdA (S23_20700), S23_21880, hbdA (S23_64150).
* 2-Oxoglutarate => Succinyl-CoA. 2-Oxoglutarate + CoA + NAD+ <=> Succinyl-CoA + CO2 + NADH + H+ (R08549, EC 1.2.1.105). Catalysed by 2-oxoglutarate dehydrogenase E1 component: sucA; dihydrolipoyl dehydrogenase: lpdA, S23_33900; 2-oxoglutarate dehydrogenase E2 component (dihydrolipoamide succinyltransferase): sucB.
* alpha-D-Glucose 6-phosphate <=> beta-D-Fructose 6-phosphate (R02740, EC 5.3.1.9). Catalysed by transaldolase / glucose-6-phosphate isomerase: S23_15550.
* L-Serine => Ammonia + Pyruvate. L-Serine <=> Pyruvate + Ammonia (R00220, EC 4.3.1.19). Catalysed by threonine dehydratase: S23_18360, ilvA (S23_23550), S23_34290.
* Formate => CO2. Formate + NAD+ <=> H+ + CO2 + NADH (R00519, EC 1.17.1.9). Catalysed by formate dehydrogenase major subunit: S23_13200, fdhF (S23_48660), S23_57160; formate dehydrogenase iron-sulfur subunit: S23_13190, nuoF (S23_48650); formate dehydrogenase subunit delta: S23_48680; formate dehydrogenase subunit gamma: S23_13180, nuoE (S23_48640); formate dehydrogenase beta subunit: S23_57170.
* D-Gluconic acid => 6-Phospho-D-gluconate. ATP + D-Gluconic acid <=> ADP + 6-Phospho-D-gluconate (R01737, EC 2.7.1.12). Catalysed by gluconokinase: S23_15510.
* Formaldehyde => Formate. S-Formylglutathione + H2O <=> Formate + Glutathione (R00527, EC 3.1.2.12). Catalysed by S-formylglutathione hydrolase: S23_21090.
* Formaldehyde => Formate. Glutathione + Formaldehyde <=> S-(Hydroxymethyl)glutathione (R06982, EC 4.4.1.22). Catalysed by S-(hydroxymethyl)glutathione synthase: S23_20790.
* Formaldehyde => Formate. S-(Hydroxymethyl)glutathione + NAD+ <=> S-Formylglutathione + NADH + H+ (R06983, EC 1.1.1.284). Catalysed by S-(hydroxymethyl)glutathione dehydrogenase / alcohol dehydrogenase: S23_08870, adhC (S23_20800).
* Formamide => Formate + Ammonia. Formamide + H2O <=> Formate + Ammonia (R00524, EC 3.5.1.49). Catalysed by formamidase: S23_68400.
* Links beta-D-Glucose and D-Glucono-1,5-lactone. beta-D-Glucose + NAD+ <=> D-Glucono-1,5-lactone + NADH + H+ (R01520, EC 1.1.1.47). Catalysed by glucose 1-dehydrogenase: gdh (S23_11440), S23_14710.
* D-Glucono-1,5-lactone => D-Gluconic acid. D-Glucono-1,5-lactone + H2O <=> D-Gluconic acid (R01519, EC 3.1.1.17). Catalysed by gluconolactonase: S23_16070, S23_18910, S23_45340, S23_50560, S23_51800, S23_51880.
* Links beta-D-Glucose and D-Glucono-1,5-lactone. beta-D-Glucose + NADP+ <=> D-Glucono-1,5-lactone + NADPH + H+ (R01521, EC 1.1.1.47). Catalysed by glucose 1-dehydrogenase: gdh, S23_14710.

Name of this pathway: Carbon metabolism - Bradyrhizobium cosmicum
KEGG pathway brs01200
Class: Pathway map

Carbon metabolism is the most basic aspect of life. This map presents an overall view of central carbon metabolism, where the number of carbons is shown for each compound denoted by a circle, excluding a cofactor (CoA, CoM, THF, or THMPT) that is replaced by an asterisk. The map contains carbon utilization pathways of glycolysis (map00010), pentose phosphate pathway (map00030), and citrate cycle (map00020), and six known carbon fixation pathways (map00710 and map00720) as well as some pathways of methane metabolism (map00680). The six carbon fixation pathways are: (1) reductive pentose phosphate cycle (Calvin cycle) in plants and cyanobacteria that perform oxygenic photosynthesis, (2) reductive citrate cycle in photosynthetic green sulfur bacteria and some chemolithoautotrophs, (3) 3-hydroxypropionate bi-cycle in photosynthetic green nonsulfur bacteria, two variants of 4-hydroxybutyrate pathways in Crenarchaeota called (4) hydroxypropionate-hydroxybutyrate cycle and (5) dicarboxylate-hydroxybutyrate cycle, and (6) reductive acetyl-CoA pathway in methanogenic bacteria.

Modules complete in this genome
* Serine biosynthesis, glycerate-3P => serine (M00020)
* Cysteine biosynthesis, serine => cysteine (M00021)
* Citrate cycle, first carbon oxidation, oxaloacetate => 2-oxoglutarate (M00010)
* Citrate cycle, second carbon oxidation, 2-oxoglutarate => oxaloacetate (M00011)
* Glyoxylate cycle (M00012)
* Glycolysis, core module involving three-carbon compounds (M00002)
* Pentose phosphate pathway (Pentose phosphate cycle) (M00004)
* PRPP biosynthesis, ribose-5P => PRPP (M00005)
* Pentose phosphate pathway, oxidative phase, glucose-6P => ribulose-5P (M00006)
* Glycolysis (Embden-Meyerhof pathway), glucose => pyruvate (M00001)
* Pentose phosphate pathway, non-oxidative phase, fructose-6P => ribose-5P (M00007)
* Citrate cycle (TCA cycle, Krebs cycle) (M00009)
* Propanoyl-CoA metabolism, propanoyl-CoA => succinyl-CoA (M00741)
* Glycine cleavage system (M00621)
* CAM (Crassulacean acid metabolism), dark (M00168)
* Pyruvate oxidation, pyruvate => acetyl-CoA (M00307)
* Reductive pentose phosphate cycle (Calvin cycle) (M00165)
* CAM (Crassulacean acid metabolism), light (M00169)
